One subsystem of Bt (Clem-Jos/pairwise_tool_comp), a genome-scale metabolic model of Bacteroides thetaiotaomicron VPI-5482: 4 reactions and 2 genes.

1. myo-Inositol-1-phosphate synthase, EC 5.5.1.4
   D-Glucose 6-phosphate => 1D-myo-Inositol 1-phosphate  (cytoplasm)
   Genes: COBRAProtein722

2. myo-inositol 1-phosphatase, EC 3.1.3.25
   H2O + 1D-myo-Inositol 1-phosphate => phosphate + myo-Inositol  (cytoplasm)
   Genes: COBRAProtein721

3. myo-inositol 3-phosphatase, EC 3.1.3.25
   H2O + 1D-myo-Inositol 3-phosphate => phosphate + myo-Inositol  (cytoplasm)
   Genes: COBRAProtein721

4. myo-inositol 4-phosphatase, EC 3.1.3.25
   H2O + 1D-myo-Inositol 4-phosphate => phosphate + myo-Inositol  (cytoplasm)
   Genes: COBRAProtein721

Subsystem: Inositol Phosphate Metabolism